MetaCyc:4-amino-2-methyl-5-diphosphomethylpyrimidine biosynthesis I in an organism or community that the file does not name
Subsystem of Model Exported from COBRA Toolbox (emilpaulitz/PCM), a genome-scale metabolic model of an organism or community that the file does not name. It holds 3 reactions and 1 gene.

1. 5-amino-1-(5-phospho-D-ribosyl)imidazole formate-lyase (decarboxylating, 4-amino-2-methyl-5-phosphomethylpyrimidine-forming), EC 4.1.99.17
   5-Aminoimidazole ribonucleotide + S-Adenosylmethionine + 1.45132 prot_O82392 => Formate + L-Methionine + H+, proton + CO + 4-Amino-2-methyl-5-(phosphooxymethyl)pyrimidine + 5'-Deoxyadenosine  (chloroplast)
   Genes: At2g29630
   Rhea 24840, 24841; KEGG R03472; MetaNetX MNXR108194

2. 5-amino-1-(5-phospho-D-ribosyl)imidazole formate-lyase (decarboxylating, 4-amino-2-methyl-5-phosphomethylpyrimidine-forming) (reversible), EC 4.1.99.17
   Formate + L-Methionine + H+, proton + CO + 4-Amino-2-methyl-5-(phosphooxymethyl)pyrimidine + 5'-Deoxyadenosine + 0.991049 prot_O82392 => 5-Aminoimidazole ribonucleotide + S-Adenosylmethionine  (chloroplast)
   Genes: At2g29630
   Rhea 24840, 24841; KEGG R03472; MetaNetX MNXR108194

3. ATP:4-amino-2-methyl-5-phosphomethylpyrimidine phosphotransferase, EC 2.7.4.7
   Adenosine 5-triphosphate + 4-Amino-2-methyl-5-(phosphooxymethyl)pyrimidine + 0.448197 prot_standard => Adenosine 5-diphosphate + 2 H+, proton + 4-Amino-5-hydroxymethyl-2-methylpyrimidine diphosphate  (chloroplast)
   Rhea 19893, 19894; KEGG R04509; MetaNetX MNXR103045
   Note: Imported from aragem model, gpr from Uniprot